4B03 (sirno/niche_expansion_data): Glycine, serine, alanine, and threonine metabolism
Organism: an organism or community that the file does not name
3 reactions and 2 genes.
The model file names no subsystems; reactions are grouped by the subsystem or pathway that their identifiers have in BiGG, VMH, KEGG or MetaCyc, so a group may be only a fragment of its pathway.

1. Glycine C acetyltransferase  irreversible, EC 2.3.1.37
   L-2-Amino-3-oxobutanoate + CoA -> Acetyl-CoA + Glycine  (cytosol)
   Genes: SEED_fig_6666666_336698_peg_1746

2. L-allo-Threonine Aldolase, EC 4.1.2.5
   L-Allo-threonine -> Acetaldehyde + Glycine  (cytosol)
   Genes: SEED_fig_6666666_336698_peg_3269

3. Threonine aldolase, EC 4.1.2.5
   L-Threonine -> Acetaldehyde + Glycine  (cytosol)
   Genes: SEED_fig_6666666_336698_peg_3269

Genes: SEED_fig_6666666_336698_peg_1746, SEED_fig_6666666_336698_peg_3269